Path2Models BMID000000141786: Sulfur metabolism
Organism: Streptococcus macedonicus (strain ACA-DC 198)
4 reactions and 4 genes.
The model assigns no subsystems; reactions are grouped by the KEGG pathway of their KEGG reaction, so a group may be only a fragment of its pathway. Arrows are two-way because the pipeline did not curate directions.

reaction | equation | compartment | EC | gene rule | PMID
O3-acetyl-L-serine:hydrogen-sulfide 2-amino-2-carboxyethyltransferase | acetate + L-cysteine zwitterion <=> O-acetyl-L-serine zwitterion + hydrogen sulfide | intracellular | 2.5.1.47, 2.5.1.49, 2.5.1.65, 4.2.99.8 | SMA_0467 | -
acetyl-CoA:L-serine O-acetyltransferase | CoA + O-acetyl-L-serine zwitterion <=> acetyl-CoA(4-) + L-serine | intracellular | 2.3.1.30 | SMA_0248 | -
O4-succinyl-L-homoserine:hydrogen sulfide S-(3-amino-3-carboxypropyl)transferase | O-succinyl-L-homoserinate(1-) + hydrogen sulfide <=> homocysteine zwitterion + succinate(2-) | intracellular | 2.5.1.-, 2.5.1.48, 4.2.99.9 | SMA_1674 | -
Succinyl-CoA:L-homoserine O-succinyltransferase | CoA + O-succinyl-L-homoserinate(1-) <=> L-homoserine zwitterion + succinyl-CoA(5-) | intracellular | 2.3.1.46 | SMA_0756 | -

Genes: SMA_1674, SMA_0467, SMA_0248, SMA_0756